photorespiration in Klebsiella oxytoca
Subsystem of Klebsiella_oxytoca_Metacyc (JunGeng/Microbiota-D3), a genome-scale metabolic model of Klebsiella oxytoca. It holds 3 reactions and 6 genes.

reaction | equation | compartment | EC | gene rule | PMID
phosphoglycolate phosphatase;2-phosphoglycerate phosphatase | 2-phosphoglycolate + H2O -> glycolate + phosphate | system | 3.1.3.18 | WP_014228141.1 or WP_025107839.1 | -
serine hydroxymethyltransferase;5,10-methylenetetrahydrofolate:glycine hydroxymethyltransferase | L-serine + H4PteGlun <-> glycine + (-)CH2H4folate + H2O | system | 2.1.2.1 | WP_009654385.1 | -
gcv system;glycine decarboxylase;glycine cleavage complex | glycine + NAD+ + H4PteGlun <-> ammonium + CO2 + (-)CH2H4folate + NADH | system | - | lpdA [WP_004098637.1] or WP_025105964.1 or WP_032751198.1 | -